# Cardiolipin Biosynthesis CL(20:0/20:0/22:0/22:1(13Z)) (SMP0099939, PW100962)

Organism: Drosophila melanogaster
Category: Metabolic

## Description
Cardiolipin (CL) is an important component of the inner mitochondrial membrane where it constitutes about 20% of the total lipid composition. It is essential for the optimal function of numerous enzymes that are involved in mitochondrial energy metabolism (Wikipedia). Cardiolipin biosynthesis occurs mainly in the mitochondria, but there also exists an alternative synthesis route for CDP-diacylglycerol that takes place in the endoplasmic reticulum. This second route may supplement this pathway. All membrane-localized enzymes are coloured dark green in the image. First, dihydroxyacetone phosphate (or glycerone phosphate) from glycolysis is used by the cytosolic enzyme glycerol-3-phosphate dehydrogenase [NAD(+)] to synthesize sn-glycerol 3-phosphate. Second, the mitochondrial outer membrane enzyme glycerol-3-phosphate acyltransferase esterifies an acyl-group to the sn-1 position of sn-glycerol 3-phosphate to form 1-acyl-sn-glycerol 3-phosphate (lysophosphatidic acid or LPA). Third, the enzyme 1-acyl-sn-glycerol-3-phosphate acyltransferase converts LPA into phosphatidic acid (PA or 1,2-diacyl-sn-glycerol 3-phosphate) by esterifying an acyl-group to the sn-2 position of the glycerol backbone. PA is then transferred to the inner mitochondrial membrane to continue cardiolipin synthesis. Fourth, magnesium-dependent phosphatidate cytidylyltransferase catalyzes the conversion of PA into CDP-diacylglycerol. Fifth, CDP-diacylglycerol--glycerol-3-phosphate 3-phosphatidyltransferase synthesizes phosphatidylglycerophosphate (PGP). Sixth, phosphatidylglycerophosphatase and protein-tyrosine phosphatase dephosphorylates PGP to form phosphatidylglycerol (PG). Last, cardiolipin synthase catalyzes the synthesis of cardiolipin by transferring a phosphatidyl group from a second CDP-diacylglycerol to PG. It requires a divalent metal cation cofactor.

## Proteins
Phosphatidate cytidylyltransferase (CdsA-RA, B6IDT4); BcDNA.GH07066 (mino, Q9Y137); 1-acyl-sn-glycerol-3-phosphate acyltransferase (Agpat1, Q9VYJ4); Glycerol-3-phosphate dehydrogenase [NAD(+)], cytoplasmic (Gpdh, Q9VML0); CDP-diacylglycerol--glycerol-3-phosphate 3-phosphatidyltransferase (PL D, Q9VE36); Phosphatidylglycerophosphatase and protein-tyrosine phosphatase 1 (PTPMT1, Q9VCI6); Probable cardiolipin synthase (CMP-forming) (CLS, Q9VBN4)

## Metabolites
CDP-DG(20:0/20:0); CDP-DG(22:0/22:1(13Z)); CL(20:0/20:0/22:0/22:1(13Z)); Coenzyme A; Cytidine monophosphate; Cytidine triphosphate; Dihydroxyacetone phosphate; Eicosanoyl-CoA; Glycerol 3-phosphate; Hydrogen Ion; LPA(20:0/0:0); NAD; NADH; PA(20:0/20:0); PG(20:0/20:0); PGP(20:0/20:0); Phosphate; Pyrophosphate; Water

## Reactions and transport
1. NADH + Dihydroxyacetone phosphate + Hydrogen Ion => NAD + Glycerol 3-phosphate; catalysed by Glycerol-3-phosphate dehydrogenase [NAD(+)], cytoplasmic (Gpdh)
2. Eicosanoyl-CoA + Glycerol 3-phosphate => Coenzyme A + LPA(20:0/0:0); catalysed by BcDNA.GH07066 (mino)
3. Eicosanoyl-CoA + LPA(20:0/0:0) => Coenzyme A + PA(20:0/20:0); catalysed by 1-acyl-sn-glycerol-3-phosphate acyltransferase (Agpat1)
4. Transport: PA(20:0/20:0) [Mitochondrial Outer Membrane] => PA(20:0/20:0) [Mitochondrial Inner Membrane]
5. Cytidine triphosphate + PA(20:0/20:0) => CDP-DG(20:0/20:0) + Pyrophosphate; catalysed by Phosphatidate cytidylyltransferase (CdsA-RA); EC 2.7.7.41
6. CDP-DG(20:0/20:0) + Glycerol 3-phosphate => Cytidine monophosphate + PGP(20:0/20:0); catalysed by CDP-diacylglycerol--glycerol-3-phosphate 3-phosphatidyltransferase (PL D); EC 2.7.8.5
7. Water + PGP(20:0/20:0) => PG(20:0/20:0) + Phosphate; catalysed by Phosphatidylglycerophosphatase and protein-tyrosine phosphatase 1 (PTPMT1)
8. PG(20:0/20:0) + CDP-DG(22:0/22:1(13Z)) => Cytidine monophosphate + CL(20:0/20:0/22:0/22:1(13Z)); catalysed by Probable cardiolipin synthase (CMP-forming) (CLS)

## Linked pathways
Glycolysis via Dihydroxyacetone phosphate